Lactobacillus paracasei strain DPC4206 (Tjmoutinho/Lactobacillus): Porphyrin and chlorophyll metabolism
Organism: Lacticaseibacillus paracasei
14 reactions and 3 genes.
The model file names no subsystems; reactions are grouped by the subsystem or pathway that their identifiers have in BiGG, VMH, KEGG or MetaCyc, so a group may be only a fragment of its pathway.

reaction | equation | compartment | EC | gene rule | PMID
rxn06937_c: L-Glutamate:tRNA(Glu) ligase (AMP-forming) | ATP + L-Glutamate + tRNA-Glu => PPi + AMP + H+ + L-Glutamyl-tRNA-Glu | cytosol | 6.1.1.17, 6.1.1.24 | 1597__SBML_DOTqSBML_DOT__peg_._2595 | -
rxn02303_c: Coproporphyrinogen:oxygen oxidoreductase(decarboxylating) | O2 + 2 H+ + CoproporphyrinogenIII <=> 2 H2O + 2 CO2 + ProtoporphyrinogenIX | cytosol | 1.3.3.3 | 1597__SBML_DOTqSBML_DOT__peg_._1982 | -
rxn00224_c: protoheme ferro-lyase (protoporphyrin-forming) | Protoporphyrin + Fe2+ <=> Heme + 2 H+ | cytosol | 4.99.1.1 | 1597__SBML_DOTqSBML_DOT__peg_._2407 | -
rxn02288_c: Uroporphyrinogen-III carboxy-lyase | 4 CO2 + CoproporphyrinogenIII => 4 H+ + UroporphyrinogenIII | cytosol | 4.1.1.37 | - | -
rxn02287_c: S-Adenosyl-L-methionine:uroporphyrin-III C-methyltransferase | 2 S-Adenosyl-L-methionine + UroporphyrinogenIII => 2 S-Adenosyl-homocysteine + H+ + Precorrin 2 | cytosol | 2.1.1.107 | - | -
rxn02774_c: S-Adenosyl-L-methionine:uroporphyrin-III C-methyltransferase | NAD + Precorrin 2 => NADH + 2 H+ + Sirohydrochlorin | cytosol | 1.3.1.76 | - | -
rxn02056_c: S-Adenosyl-L-methionine:uroporphyrin-III C-methyltransferase | Sirohydrochlorin + Fe2+ => 2 H+ + Siroheme | cytosol | 4.99.1.4 | - | -
rxn05029_c: ATP:cobinamide Cobeta-adenosyltransferase | ATP + H+ + Cobinamide => Triphosphate + Adenosyl cobinamide | cytosol | 2.5.1.17 | - | -
rxn03536_c: Adenosyl cobinamide kinase | ATP + Adenosyl cobinamide => ADP + H+ + Adenosyl cobinamide phosphate | cytosol | 2.7.1.156 | - | -
rxn03537_c: Adenosyl cobinamide phosphate guanyltransferase | GTP + Adenosyl cobinamide phosphate => PPi + H+ + Adenosylcobinamide-GDP | cytosol | 2.7.7.62 | - | -
rxn03538_c: Adenosylcobalamin 5'-phosphate synthase | alpha-Ribazole + Adenosylcobinamide-GDP => H+ + GMP + Calomide | cytosol | 2.7.8.26 | - | -
rxn02304_c: Protoporphyrinogen-IX:oxygen oxidoreductase | 6 H2O + 2 Protoporphyrin => 3 O2 + 2 ProtoporphyrinogenIX | cytosol | 1.3.3.4 | - | -
rxn02897_c: Nicotinate-nucleotide:dimethylbenzimidazole phospho-D-ribosyltransferase | Nicotinate ribonucleotide + Dimethylbenzimidazole => H+ + Niacin + alpha-Ribazole 5'-phosphate | cytosol | 2.4.2.21 | - | -
rxn03150_c: alpha-ribazole 5-phosphate phosphatase | H2O + alpha-Ribazole 5'-phosphate => Phosphate + alpha-Ribazole | cytosol | 3.1.3.73 | - | -

Genes: 1597__SBML_DOTqSBML_DOT__peg_._2595, 1597__SBML_DOTqSBML_DOT__peg_._1982, 1597__SBML_DOTqSBML_DOT__peg_._2407